TBE6-bin-02 (celawson87/reverseEcology): Pentose phosphate pathway
Organism: an organism or community that the file does not name
13 reactions and 14 genes.
The model file names no subsystems; reactions are grouped by the subsystem or pathway that their identifiers have in BiGG, VMH, KEGG or MetaCyc, so a group may be only a fragment of its pathway.

1. 2-Deoxy-D-ribose 1-phosphate 1,5-phosphomutase (rxn01986_c), EC 5.4.2.7
   deoxyribose-1-phosphate ⇌ deoxyribose-5-phosphate  (cytosol)
   Genes: TBE6-bin-02_CDS_6136

2. 2 deoxy D ribose 5 phosphate acetaldehyde lyase D glyceraldehyde 3 phosphate forming (rxn00784_c), EC 4.1.2.4
   deoxyribose-5-phosphate ⇌ Acetaldehyde + Glyceraldehyde3-phosphate  (cytosol)
   Genes: TBE6-bin-02_CDS_6137

3. sedoheptulose 7 phosphate D glyceraldehyde 3 phosphate glyceronetransferase (rxn01333_c), EC 2.2.1.2
   Glyceraldehyde3-phosphate + Sedoheptulose7-phosphate ⇌ D-fructose-6-phosphate + D-Erythrose4-phosphate  (cytosol)
   Genes: TBE6-bin-02_CDS_3603

4. Sedoheptulose 7 phosphate D glyceraldehyde 3 phosphate glycolaldehyde transferase (rxn01200_c), EC 2.2.1.1
   Glyceraldehyde3-phosphate + Sedoheptulose7-phosphate ⇌ ribose-5-phosphate + D-Xylulose5-phosphate  (cytosol)
   Genes: TBE6-bin-02_CDS_4415

5. D ribose 5 phosphate aldose ketose isomerase (rxn00777_c), EC 5.3.1.6
   ribose-5-phosphate ⇌ D-Ribulose5-phosphate  (cytosol)
   Genes: TBE6-bin-02_CDS_3391

6. D-Ribulose-5-phosphate 3-epimerase (rxn01116_c), EC 5.1.3.1
   D-Ribulose5-phosphate ⇌ D-Xylulose5-phosphate  (cytosol)
   Genes: TBE6-bin-02_CDS_5145 or TBE6-bin-02_CDS_4638

7. D Xylulose 5 phosphate D glyceraldehyde 3 phosphate lyase adding phosphate acetyl phosphate forming (rxn01187_c), EC 4.1.2.22, 4.1.2.9
   Phosphate + D-Xylulose5-phosphate → H2O + Glyceraldehyde3-phosphate + Acetylphosphate  (cytosol)
   Genes: TBE6-bin-02_CDS_5735

8. ATP D ribose 5 phosphate diphosphotransferase (rxn00770_c), EC 2.7.6.1
   ATP + ribose-5-phosphate ⇌ AMP + H+ + PRPP  (cytosol)
   Genes: TBE6-bin-02_CDS_4387

9. D-Ribose 1,5-phosphomutase (rxn00778_c), EC 5.4.2.2, 5.4.2.7
   Ribose 1-phosphate ⇌ ribose-5-phosphate  (cytosol)
   Genes: TBE6-bin-02_CDS_6136 or TBE6-bin-02_CDS_4957

10. beta-D-Glucose-6-phosphate:NADP+ 1-oxoreductase (rxn01975_c), EC 1.1.1.49
   NADP + beta-D-Glucose 6-phosphate ⇌ NADPH + H+ + 6-phospho-D-glucono-1-5-lactone  (cytosol)
   Genes: TBE6-bin-02_CDS_5851

11. D-Glucono-1,5-lactone lactonohydrolase (rxn01107_c), EC 3.1.1.17
   H2O + Gluconolactone → H+ + GLCN  (cytosol)
   Genes: TBE6-bin-02_CDS_5216

12. ATP:D-Gluconate 6-phosphotransferase (rxn01275_c), EC 2.7.1.12
   ATP + GLCN ⇌ ADP + H+ + 6-Phospho-D-gluconate  (cytosol)
   Genes: TBE6-bin-02_CDS_1256 or TBE6-bin-02_CDS_1256

13. 6-Phospho-D-gluconate:NADP+ 2-oxidoreductase (decarboxylating) (rxn01115_c), EC 1.1.1.351, 1.1.1.44
   NADP + 6-Phospho-D-gluconate → NADPH + CO2 + D-Ribulose5-phosphate  (cytosol)
   Genes: TBE6-bin-02_CDS_3273